# Metabolic pathways - Neokomagataea tanensis (part 2 of 5)
KEGG pathway ntn01100
Organism: Neokomagataea tanensis (Prokaryotes > Bacteria > Alphaproteobacteria > Neokomagataea)
The steps and any description are KEGG's general ones. This genome's genes are matched to them by orthology.

[Tryptophan biosynthesis, chorismate => tryptophan (module M00023, complete in this genome)]
4) 1-(2-Carboxyphenylamino)-1-deoxy-D-ribulose 5-phosphate <=> Indoleglycerol phosphate. 1-(2-Carboxyphenylamino)-1-deoxy-D-ribulose 5-phosphate <=> Indoleglycerol phosphate + CO2 + H2O (R03508, EC 4.1.1.48). Catalysed by indole-3-glycerol phosphate synthase: trpC (D5366_10745).
5) Indoleglycerol phosphate <=> L-Tryptophan. L-Serine + Indoleglycerol phosphate <=> L-Tryptophan + D-Glyceraldehyde 3-phosphate + H2O (R02722, EC 4.2.1.20). Catalysed by tryptophan synthase alpha chain: D5366_03570; tryptophan synthase beta chain: trpB (D5366_03575).

[Pyrimidine degradation, uracil => beta-alanine, thymine => 3-aminoisobutanoate (module M00046, complete in this genome)]
1) Uracil <=> 5,6-Dihydrouracil. 5,6-Dihydrouracil + NAD+ <=> Uracil + NADH + H+ (R00977, EC 1.3.1.1). Catalysed by dihydropyrimidine dehydrogenase (NAD+) subunit PreT: D5366_09870; dihydropyrimidine dehydrogenase (NAD+) subunit PreA: preA (D5366_09875).
2) 5,6-Dihydrouracil <=> 3-Ureidopropionate. 5,6-Dihydrouracil + H2O <=> 3-Ureidopropionate (R02269, EC 3.5.2.2). Catalysed by dihydropyrimidinase: hydA (D5366_09890).
3) 3-Ureidopropionate <=> beta-Alanine. 3-Ureidopropionate + H2O <=> beta-Alanine + CO2 + Ammonia (R00905, EC 3.5.1.6). Catalysed by beta-ureidopropionase / N-carbamoyl-L-amino-acid hydrolase: D5366_08590, D5366_09880.
4) New starting compound: Thymine <=> (R)-5,6-Dihydrothymine. (R)-5,6-Dihydrothymine + NAD+ <=> Thymine + NADH + H+ (R11026, EC 1.3.1.1). Catalysed by dihydropyrimidine dehydrogenase (NAD+) subunit PreT: D5366_09870; dihydropyrimidine dehydrogenase (NAD+) subunit PreA: preA.
5) (R)-5,6-Dihydrothymine <=> (R)-3-Ureidoisobutyrate. (R)-5,6-Dihydrothymine + H2O <=> (R)-3-Ureidoisobutyrate (R03055, EC 3.5.2.2). Catalysed by dihydropyrimidinase: hydA.
6) (R)-3-Ureidoisobutyrate <=> (R)-3-Amino-2-methylpropanoate. (R)-3-Ureidoisobutyrate + H2O <=> (R)-3-Amino-2-methylpropanoate + CO2 + Ammonia (R04666, EC 3.5.1.6). Catalysed by beta-ureidopropionase / N-carbamoyl-L-amino-acid hydrolase: D5366_08590, D5366_09880.

[Glycolysis, core module involving three-carbon compounds (module M00002, complete in this genome)]
1) Glycerone phosphate <=> D-Glyceraldehyde 3-phosphate. D-Glyceraldehyde 3-phosphate <=> Glycerone phosphate (R01015, EC 5.3.1.1). Catalysed by triosephosphate isomerase (TIM): D5366_10720.
2) D-Glyceraldehyde 3-phosphate <=> 3-Phospho-D-glyceroyl phosphate. D-Glyceraldehyde 3-phosphate + Orthophosphate + NAD+ <=> 3-Phospho-D-glyceroyl phosphate + NADH + H+ (R01061, EC 1.2.1.12). Catalysed by glyceraldehyde 3-phosphate dehydrogenase (phosphorylating): gap (D5366_09380).
3) 3-Phospho-D-glyceroyl phosphate <=> 3-Phospho-D-glycerate. ATP + 3-Phospho-D-glycerate <=> ADP + 3-Phospho-D-glyceroyl phosphate (R01512, EC 2.7.2.3). Catalysed by phosphoglycerate kinase: D5366_09385.
4) 3-Phospho-D-glycerate <=> 2-Phospho-D-glycerate. 2-Phospho-D-glycerate <=> 3-Phospho-D-glycerate (R01518, EC 5.4.2.12). Catalysed by 2,3-bisphosphoglycerate-independent phosphoglycerate mutase: D5366_01570.
5) 2-Phospho-D-glycerate <=> Phosphoenolpyruvate. 2-Phospho-D-glycerate <=> Phosphoenolpyruvate + H2O (R00658, EC 4.2.1.11). Catalysed by enolase 1/2/3: D5366_10695.
6) Phosphoenolpyruvate <=> Pyruvate. ATP + Pyruvate <=> ADP + Phosphoenolpyruvate (R00200, EC 2.7.1.40). Catalysed by pyruvate kinase: pyk (D5366_10555).

[Threonine biosynthesis, aspartate => homoserine => threonine (module M00018, complete in this genome)]
1) L-Aspartate <=> 4-Phospho-L-aspartate. ATP + L-Aspartate <=> ADP + 4-Phospho-L-aspartate (R00480, EC 2.7.2.4). Catalysed by aspartate kinase: D5366_00200.
2) 4-Phospho-L-aspartate <=> L-Aspartate 4-semialdehyde. L-Aspartate 4-semialdehyde + Orthophosphate + NADP+ <=> 4-Phospho-L-aspartate + NADPH + H+ (R02291, EC 1.2.1.11). Catalysed by aspartate-semialdehyde dehydrogenase: D5366_03980.
3) L-Aspartate 4-semialdehyde <=> L-Homoserine. L-Homoserine + NAD+ <=> L-Aspartate 4-semialdehyde + NADH + H+ (R01773, EC 1.1.1.3). Catalysed by homoserine dehydrogenase: D5366_04930. Alternatively: L-Homoserine + NADP+ <=> L-Aspartate 4-semialdehyde + NADPH + H+ (R01775, EC 1.1.1.3). Catalysed by homoserine dehydrogenase: D5366_04930.
4) L-Homoserine <=> O-Phospho-L-homoserine. ATP + L-Homoserine <=> ADP + O-Phospho-L-homoserine (R01771, EC 2.7.1.39). Catalysed by homoserine kinase type II: D5366_01430.
5) O-Phospho-L-homoserine <=> L-Threonine. O-Phospho-L-homoserine + H2O <=> L-Threonine + Orthophosphate (R01466, EC 4.2.3.1). Catalysed by threonine synthase: D5366_07915.

[Pyrimidine deoxyribonucleotide biosynthesis, UDP => dTTP (module M00938, complete in this genome)]
1) UDP <=> dUDP. Reaction R02018 (D5366_04045, D5366_09575, D5366_09580), as in step 7 of module M00053.
2) dUDP <=> dUTP. Reaction R02331 (D5366_06695), as in step 8 of module M00053.
3) dUTP <=> dUMP. dUTP + H2O <=> dUMP + Diphosphate (R02100, EC 3.6.1.23). Catalysed by dUTP diphosphatase: D5366_11350.
4) dUMP <=> dTMP. 5,10-Methylenetetrahydrofolate + dUMP + NADPH + H+ <=> Tetrahydrofolate + dTMP + NADP+ (R06613, EC 2.1.1.148). Catalysed by thymidylate synthase (FAD): D5366_09480.
5) dTMP <=> dTDP. ATP + dTMP <=> ADP + dTDP (R02094, EC 2.7.4.9). Catalysed by dTMP kinase: tmk (D5366_00100).
6) dTDP <=> dTTP. ATP + dTDP <=> ADP + dTTP (R02093, EC 2.7.4.6). Catalysed by nucleoside-diphosphate kinase: D5366_06695.

[Guanine ribonucleotide biosynthesis, IMP => GDP,GTP (module M00050, complete in this genome)]
1) IMP <=> Xanthosine 5'-phosphate. IMP + NAD+ + H2O <=> Xanthosine 5'-phosphate + NADH + H+ (R01130, EC 1.1.1.205). Catalysed by IMP dehydrogenase: guaB (D5366_10625).
2) Xanthosine 5'-phosphate <=> GMP. ATP + Xanthosine 5'-phosphate + Ammonia <=> AMP + Diphosphate + GMP (R01230, EC 6.3.5.2). Catalysed by GMP synthase (glutamine-hydrolysing): D5366_03050. Alternatively: ATP + Xanthosine 5'-phosphate + L-Glutamine + H2O <=> AMP + Diphosphate + GMP + L-Glutamate (R01231, EC 6.3.5.2). Catalysed by GMP synthase (glutamine-hydrolysing): D5366_03050.
3) GMP <=> GDP. ATP + GMP <=> ADP + GDP (R00332, EC 2.7.4.8). Catalysed by guanylate kinase: D5366_04790.
4) GDP <=> GTP. ATP + GDP <=> ADP + GTP (R00330, EC 2.7.4.6). Catalysed by nucleoside-diphosphate kinase: D5366_06695.

[Pyrimidine ribonucleotide biosynthesis, UMP => UDP/UTP,CDP/CTP (module M00052, complete in this genome)]
1) UMP <=> UDP. ATP + UMP <=> ADP + UDP (R00158, EC 2.7.4.22). Catalysed by uridylate kinase: D5366_05885.
2) UDP <=> UTP. ATP + UDP <=> ADP + UTP (R00156, EC 2.7.4.6). Catalysed by nucleoside-diphosphate kinase: D5366_06695.
3) UTP <=> CTP. ATP + UTP + Ammonia <=> ADP + Orthophosphate + CTP (R00571, EC 6.3.4.2). Catalysed by CTP synthase: D5366_10710. Alternatively: ATP + UTP + L-Glutamine + H2O <=> ADP + Orthophosphate + CTP + L-Glutamate (R00573, EC 6.3.4.2). Catalysed by CTP synthase: D5366_10710.
4) CTP <=> CDP. ATP + CDP <=> ADP + CTP (R00570, EC 2.7.4.6). Catalysed by nucleoside-diphosphate kinase: D5366_06695.

[Citrate cycle, first carbon oxidation, oxaloacetate => 2-oxoglutarate (module M00010, complete in this genome)]
1) Oxaloacetate + Acetyl-CoA <=> Citrate. Citrate + CoA <=> Acetyl-CoA + H2O + Oxaloacetate (R00351, EC 2.3.3.1). Catalysed by citrate synthase: D5366_02425.
2) Citrate <=> Isocitrate. Citrate <=> cis-Aconitate + H2O (R01325, EC 4.2.1.3). Catalysed by aconitate hydratase: acnA (D5366_04765). Then: Isocitrate <=> cis-Aconitate + H2O (R01900, EC 4.2.1.3). Catalysed by aconitate hydratase: acnA. Alternatively: Citrate <=> Isocitrate (R01324, EC 4.2.1.3). Catalysed by aconitate hydratase: acnA.
3) Isocitrate <=> 2-Oxoglutarate. Isocitrate + NAD+ <=> 2-Oxoglutarate + CO2 + NADH + H+ (R00709, EC 1.1.1.41). Catalysed by isocitrate dehydrogenase (NAD+): D5366_04760.

[Biotin biosynthesis, pimeloyl-ACP/CoA => biotin (module M00123, complete in this genome)]
1) Pimeloyl-[acyl-carrier protein] <=> 8-Amino-7-oxononanoate. Pimeloyl-[acyl-carrier protein] + L-Alanine <=> 8-Amino-7-oxononanoate + Acyl-carrier protein + CO2 (R10124, EC 2.3.1.47). Catalysed by 8-amino-7-oxononanoate synthase: D5366_06090.
2) New starting compound: Pimeloyl-CoA <=> 8-Amino-7-oxononanoate. Pimeloyl-CoA + L-Alanine <=> 8-Amino-7-oxononanoate + CoA + CO2 (R03210, EC 2.3.1.47). Catalysed by 8-amino-7-oxononanoate synthase: D5366_06090.
3) 8-Amino-7-oxononanoate <=> 7,8-Diaminononanoate. S-Adenosyl-L-methionine + 8-Amino-7-oxononanoate <=> S-Adenosyl-4-methylthio-2-oxobutanoate + 7,8-Diaminononanoate (R03231, EC 2.6.1.62). Catalysed by adenosylmethionine---8-amino-7-oxononanoate aminotransferase: D5366_06095.
4) 7,8-Diaminononanoate <=> Dethiobiotin. ATP + 7,8-Diaminononanoate + CO2 <=> ADP + Orthophosphate + Dethiobiotin (R03182, EC 6.3.3.3). Catalysed by dethiobiotin synthetase: bioD (D5366_06075).
5) Dethiobiotin <=> Biotin. Dethiobiotin + Sulfur donor + 2 S-Adenosyl-L-methionine + 2 e- + 2 H+ <=> Biotin + 2 L-Methionine + 2 5'-Deoxyadenosine (R01078, EC 2.8.1.6). Catalysed by biotin synthase: bioB (D5366_02235).

[Adenine ribonucleotide biosynthesis, IMP => ADP,ATP (module M00049, complete in this genome)]
1) IMP <=> N6-(1,2-Dicarboxyethyl)-AMP. GTP + IMP + L-Aspartate <=> GDP + Orthophosphate + N6-(1,2-Dicarboxyethyl)-AMP (R01135, EC 6.3.4.4). Catalysed by adenylosuccinate synthase: D5366_05270.
2) N6-(1,2-Dicarboxyethyl)-AMP <=> AMP. N6-(1,2-Dicarboxyethyl)-AMP <=> Fumarate + AMP (R01083, EC 4.3.2.2). Catalysed by adenylosuccinate lyase: D5366_10815.
3) AMP <=> ADP. ATP + AMP <=> 2 ADP (R00127, EC 2.7.4.3). Catalysed by adenylate kinase: D5366_01710.
4) ADP <=> ATP. ATP + NDP <=> ADP + Nucleoside triphosphate (R00331, EC 2.7.4.6). Catalysed by nucleoside-diphosphate kinase: D5366_06695.

[Entner-Doudoroff pathway, glucose-6P => glyceraldehyde-3P + pyruvate (module M00008, complete in this genome)]
1) beta-D-Glucose 6-phosphate <=> D-Glucono-1,5-lactone 6-phosphate. Reaction R02736 (zwf), as in step 1 of module M00004.
2) D-Glucono-1,5-lactone 6-phosphate <=> 6-Phospho-D-gluconate. Reaction R02035 (pgl, D5366_00210), as in step 2 of module M00004.
3) 6-Phospho-D-gluconate <=> 2-Dehydro-3-deoxy-6-phospho-D-gluconate. 6-Phospho-D-gluconate <=> 2-Dehydro-3-deoxy-6-phospho-D-gluconate + H2O (R02036, EC 4.2.1.12). Catalysed by phosphogluconate dehydratase: D5366_06940.
4) 2-Dehydro-3-deoxy-6-phospho-D-gluconate <=> D-Glyceraldehyde 3-phosphate + Pyruvate (R05605, EC 4.1.2.14). Catalysed by 2-dehydro-3-deoxyphosphogluconate aldolase / (4S)-4-hydroxy-2-oxoglutarate aldolase: eda (D5366_06945).

[Glycine cleavage system (module M00621, complete in this genome)]
1) Glycine + Lipoylprotein <=> [Protein]-S8-aminomethyldihydrolipoyllysine + CO2 (R03425, EC 1.4.4.2). Catalysed by glycine cleavage system P protein (glycine dehydrogenase): gcvP (D5366_05095).
2) [Protein]-S8-aminomethyldihydrolipoyllysine + Tetrahydrofolate <=> Dihydrolipoylprotein + 5,10-Methylenetetrahydrofolate + Ammonia (R04125, EC 2.1.2.10). Catalysed by glycine cleavage system T protein (aminomethyltransferase): gcvT (D5366_05085).
3) Dihydrolipoylprotein <=> Lipoylprotein. Dihydrolipoylprotein + NAD+ <=> Lipoylprotein + NADH + H+ (R03815, EC 1.8.1.4). Catalysed by dihydrolipoyl dehydrogenase: lpdA (D5366_10765).
4) From the substrate of step 2: Glycine + Tetrahydrofolate <=> Ammonia + 5,10-Methylenetetrahydrofolate. Glycine + Tetrahydrofolate + NAD+ <=> 5,10-Methylenetetrahydrofolate + Ammonia + CO2 + NADH + H+ (R01221, EC 1.4.1.27). Catalysed by glycine cleavage system P protein (glycine dehydrogenase): gcvP; dihydrolipoyl dehydrogenase: lpdA; glycine cleavage system T protein (aminomethyltransferase): gcvT; glycine cleavage system H protein: gcvH (D5366_05090).

[Leucine biosynthesis, 2-oxoisovalerate => 2-oxoisocaproate (module M00432, complete in this genome)]
1) 3-Methyl-2-oxobutanoic acid + Acetyl-CoA <=> alpha-Isopropylmalate. alpha-Isopropylmalate + CoA <=> Acetyl-CoA + 3-Methyl-2-oxobutanoic acid + H2O (R01213, EC 2.3.3.13). Catalysed by 2-isopropylmalate synthase: D5366_09165.
2) alpha-Isopropylmalate => (2R,3S)-3-Isopropylmalate. alpha-Isopropylmalate <=> 2-Isopropylmaleate + H2O (R03968, EC 4.2.1.33). Catalysed by 3-isopropylmalate/(R)-2-methylmalate dehydratase large subunit: leuC (D5366_01500); 3-isopropylmalate/(R)-2-methylmalate dehydratase small subunit: leuD (D5366_01495). Then: (2R,3S)-3-Isopropylmalate <=> 2-Isopropylmaleate + H2O (R04001, EC 4.2.1.33). Catalysed by 3-isopropylmalate/(R)-2-methylmalate dehydratase large subunit: leuC; 3-isopropylmalate/(R)-2-methylmalate dehydratase small subunit: leuD.
3) (2R,3S)-3-Isopropylmalate <=> 4-Methyl-2-oxopentanoate. (2R,3S)-3-Isopropylmalate + NAD+ <=> (2S)-2-Isopropyl-3-oxosuccinate + NADH + H+ (R04426, EC 1.1.1.85). Catalysed by 3-isopropylmalate dehydrogenase: leuB (D5366_01490). Then: 4-Methyl-2-oxopentanoate + CO2 <=> (2S)-2-Isopropyl-3-oxosuccinate (R01652). Non-enzymatic.

[Fatty acid biosynthesis, initiation (module M00082, complete in this genome)]
1) Acetyl-CoA <=> Malonyl-CoA. ATP + Acetyl-CoA + HCO3- <=> ADP + Orthophosphate + Malonyl-CoA (R00742, EC 6.4.1.2). Catalysed by acetyl-CoA carboxylase, biotin carboxylase subunit: accC (D5366_06930), D5366_08565, accC (D5366_10040); acetyl-CoA carboxylase carboxyl transferase subunit alpha: D5366_05795; acetyl-CoA carboxylase carboxyl transferase subunit beta: D5366_03560; acetyl-CoA carboxylase biotin carboxyl carrier protein: D5366_06925, D5366_08560, D5366_10035, D5366_10045.
2) Malonyl-CoA <=> Malonyl-[acyl-carrier protein]. Malonyl-CoA + Acyl-carrier protein <=> CoA + Malonyl-[acyl-carrier protein] (R01626, EC 2.3.1.39). Catalysed by [acyl-carrier-protein] S-malonyltransferase: fabD (D5366_02200).
3) From the substrate of step 1: Acetyl-CoA <=> Acetyl-[acyl-carrier protein]. Reaction R01624. No gene is listed for this step.
4) Acetyl-[acyl-carrier protein] + Malonyl-[acyl-carrier protein] <=> Acetoacetyl-[acp]. Reaction R04355 (fabF), as in step 1 of module M00083.
- Alternative to steps 3-4: Acetyl-CoA + Malonyl-[acyl-carrier protein] <=> Acetoacetyl-[acp]. Acetyl-CoA + Malonyl-[acyl-carrier protein] <=> Acetoacetyl-[acp] + CoA + CO2 (R10707, EC 2.3.1.180). Catalysed by 3-oxoacyl-[acyl-carrier-protein] synthase III: D5366_00600.

[dTDP-L-Rha biosynthesis, Glc-1P => dTDP-L-Rha (module M00793, complete in this genome)]
1) D-Glucose 1-phosphate <=> dTDP-glucose. dTTP + D-Glucose 1-phosphate <=> Diphosphate + dTDP-glucose (R02328, EC 2.7.7.24). Catalysed by glucose-1-phosphate thymidylyltransferase: rfbA (D5366_08405).
2) dTDP-glucose <=> dTDP-4-oxo-6-deoxy-D-glucose. dTDP-glucose <=> dTDP-4-oxo-6-deoxy-D-glucose + H2O (R06513, EC 4.2.1.46). Catalysed by dTDP-glucose 4,6-dehydratase: rfbB (D5366_08410).
3) dTDP-4-oxo-6-deoxy-D-glucose <=> dTDP-4-dehydro-beta-L-rhamnose (R06514, EC 5.1.3.13). Catalysed by dTDP-4-dehydrorhamnose 3,5-epimerase: rfbC (D5366_08400).
4) dTDP-4-dehydro-beta-L-rhamnose <=> dTDP-L-rhamnose. dTDP-L-rhamnose + NADP+ <=> dTDP-4-dehydro-beta-L-rhamnose + NADPH + H+ (R02777, EC 1.1.1.133). Catalysed by dTDP-4-dehydrorhamnose reductase: rfbD (D5366_08395).

[Lipoic acid biosynthesis, plants and bacteria, octanoyl-ACP => dihydrolipoyl-E2/H (module M00881, complete in this genome)]
1) Octanoyl-[acp] <=> [Lipoyl-carrier protein E2]-N6-octanoyl-L-lysine. Octanoyl-[acp] + Lipoyl-carrier protein E2 <=> [Lipoyl-carrier protein E2]-N6-octanoyl-L-lysine + Acyl-carrier protein (R12427, EC 2.3.1.181). Catalysed by lipoyl(octanoyl) transferase: lipB (D5366_00250).
2) [Lipoyl-carrier protein E2]-N6-octanoyl-L-lysine <=> Enzyme N6-(dihydrolipoyl)lysine. [Lipoyl-carrier protein E2]-N6-octanoyl-L-lysine + [Fe-S] cluster scaffold protein carrying a [4Fe-4S]2+ cluster + 2 S-Adenosyl-L-methionine + 2 Reduced [2Fe-2S] ferredoxin + 8 H+ <=> Enzyme N6-(dihydrolipoyl)lysine + [Fe-S] cluster scaffold protein + 2 Hydrogen sulfide + 4 Fe2+ + 2 L-Methionine + 2 5'-Deoxyadenosine + 2 Oxidized [2Fe-2S] ferredoxin (R12423, EC 2.8.1.8). Catalysed by lipoyl synthase: lipA (D5366_10770).
3) From the substrate of step 1: Octanoyl-[acp] <=> [Glycine cleavage system H]-N6-octanoyl-L-lysine. Octanoyl-[acp] + Glycine cleavage system H <=> [Glycine cleavage system H]-N6-octanoyl-L-lysine + Acyl-carrier protein (R12428, EC 2.3.1.181). Catalysed by lipoyl(octanoyl) transferase: lipB.
4) [Glycine cleavage system H]-N6-octanoyl-L-lysine <=> Dihydrolipoylprotein. [Glycine cleavage system H]-N6-octanoyl-L-lysine + [Fe-S] cluster scaffold protein carrying a [4Fe-4S]2+ cluster + 2 S-Adenosyl-L-methionine + 2 Reduced [2Fe-2S] ferredoxin + 8 H+ <=> Dihydrolipoylprotein + [Fe-S] cluster scaffold protein + 2 Hydrogen sulfide + 4 Fe2+ + 2 L-Methionine + 2 5'-Deoxyadenosine + 2 Oxidized [2Fe-2S] ferredoxin (R12424, EC 2.8.1.8). Catalysed by lipoyl synthase: lipA.

[Serine biosynthesis, glycerate-3P => serine (module M00020, complete in this genome)]
1) 3-Phospho-D-glycerate <=> 3-Phosphonooxypyruvate. 3-Phospho-D-glycerate + NAD+ <=> 3-Phosphonooxypyruvate + NADH + H+ (R01513, EC 1.1.1.95). Catalysed by D-3-phosphoglycerate dehydrogenase / 2-oxoglutarate reductase: D5366_00340, D5366_08575.
2) 3-Phosphonooxypyruvate <=> O-Phospho-L-serine. O-Phospho-L-serine + 2-Oxoglutarate <=> 3-Phosphonooxypyruvate + L-Glutamate (R04173, EC 2.6.1.52). Catalysed by phosphoserine aminotransferase: D5366_05260.
3) O-Phospho-L-serine <=> L-Serine. O-Phospho-L-serine + H2O <=> L-Serine + Orthophosphate (R00582, EC 3.1.3.3). Catalysed by phosphoserine phosphatase: serB (D5366_05045).

[Phenylalanine biosynthesis, chorismate => phenylpyruvate => phenylalanine (module M00024, complete in this genome)]
1) Chorismate <=> Prephenate (R01715, EC 5.4.99.5). Catalysed by chorismate mutase: D5366_02415.
2) Prephenate <=> Phenylpyruvate. Prephenate <=> Phenylpyruvate + H2O + CO2 (R01373, EC 4.2.1.51). Catalysed by prephenate dehydratase: D5366_00325.
3) Phenylpyruvate <=> L-Phenylalanine. L-Phenylalanine + 2-Oxoglutarate <=> Phenylpyruvate + L-Glutamate (R00694, EC 2.6.1.1, 2.6.1.57, 2.6.1.9). Catalysed by aspartate aminotransferase: D5366_01480, D5366_01485, D5366_10050; histidinol-phosphate aminotransferase: D5366_09025, D5366_10585; aromatic-amino-acid transaminase: D5366_08875.

[Tyrosine biosynthesis, chorismate => arogenate => tyrosine (module M00040, complete in this genome)]
1) Chorismate <=> Prephenate. Reaction R01715 (D5366_02415), as in step 1 of module M00024.
2) Prephenate <=> L-Arogenate. Oxaloacetate + L-Arogenate <=> L-Aspartate + Prephenate (R01731, EC 2.6.1.57). Catalysed by aromatic-amino-acid transaminase: D5366_08875.
3) L-Arogenate <=> L-Tyrosine. L-Arogenate + NAD+ <=> L-Tyrosine + CO2 + NADH + H+ (R00732, EC 1.3.1.43). Catalysed by cyclohexadieny/prephenate dehydrogenase: D5366_10560.

[UDP-Glc biosynthesis, Glc => UDP-Glc (module M00549, complete in this genome)]
1) alpha-D-Glucose <=> alpha-D-Glucose 6-phosphate. ATP + alpha-D-Glucose <=> ADP + alpha-D-Glucose 6-phosphate (R01786, EC 2.7.1.2). Catalysed by glucokinase: glk (D5366_11295).
2) alpha-D-Glucose 6-phosphate <=> D-Glucose 1-phosphate. D-Glucose 1-phosphate <=> alpha-D-Glucose 6-phosphate (R00959, EC 5.4.2.2). Catalysed by phosphoglucomutase: D5366_03400.
3) D-Glucose 1-phosphate <=> UDP-glucose. UTP + D-Glucose 1-phosphate <=> Diphosphate + UDP-glucose (R00289, EC 2.7.7.9). Catalysed by UTP--glucose-1-phosphate uridylyltransferase: galU (D5366_00235).

[Betaine biosynthesis, choline => betaine (module M00555, complete in this genome)]
1) Choline <=> Betaine aldehyde. Choline + Acceptor <=> Betaine aldehyde + Reduced acceptor (R01025, EC 1.1.99.1). Catalysed by choline dehydrogenase: D5366_04155.
2) Betaine aldehyde <=> Betaine. Betaine aldehyde + NAD+ + H2O <=> Betaine + NADH + 2 H+ (R02565, EC 1.2.1.8). Catalysed by betaine-aldehyde dehydrogenase: D5366_04175. Alternatively: Betaine aldehyde + NADP+ + H2O <=> Betaine + NADPH + 2 H+ (R02566, EC 1.2.1.8). Catalysed by betaine-aldehyde dehydrogenase: D5366_04175.

[Phosphatidylcholine (PC) biosynthesis, PE => PC (module M00091, complete in this genome)]
1) Phosphatidylethanolamine <=> Phosphatidyl-N-methylethanolamine. S-Adenosyl-L-methionine + Phosphatidylethanolamine <=> S-Adenosyl-L-homocysteine + Phosphatidyl-N-methylethanolamine (R02056, EC 2.1.1.17). Catalysed by phosphatidylethanolamine/phosphatidyl-N-methylethanolamine N-methyltransferase: D5366_07885.
2) Phosphatidyl-N-methylethanolamine <=> Phosphatidyl-N-dimethylethanolamine. S-Adenosyl-L-methionine + Phosphatidyl-N-methylethanolamine <=> S-Adenosyl-L-homocysteine + Phosphatidyl-N-dimethylethanolamine (R03424, EC 2.1.1.71). Catalysed by phosphatidylethanolamine/phosphatidyl-N-methylethanolamine N-methyltransferase: D5366_07885.
3) Phosphatidyl-N-dimethylethanolamine <=> Phosphatidylcholine. S-Adenosyl-L-methionine + Phosphatidyl-N-dimethylethanolamine <=> S-Adenosyl-L-homocysteine + Phosphatidylcholine (R01320, EC 2.1.1.71). Catalysed by phosphatidylethanolamine/phosphatidyl-N-methylethanolamine N-methyltransferase: D5366_07885.

[Phosphatidylethanolamine (PE) biosynthesis, PA => PS => PE (module M00093, complete in this genome)]
1) Phosphatidate <=> CDP-diacylglycerol. CTP + Phosphatidate <=> Diphosphate + CDP-diacylglycerol (R01799, EC 2.7.7.41). Catalysed by phosphatidate cytidylyltransferase: D5366_05900.
2) CDP-diacylglycerol <=> Phosphatidylserine. CDP-diacylglycerol + L-Serine <=> CMP + Phosphatidylserine (R01800, EC 2.7.8.8). Catalysed by CDP-diacylglycerol---serine O-phosphatidyltransferase: D5366_01060.
3) Phosphatidylserine <=> Phosphatidylethanolamine. Phosphatidylserine <=> Phosphatidylethanolamine + CO2 (R02055, EC 4.1.1.65). Catalysed by phosphatidylserine decarboxylase: D5366_01055.

[Arginine biosynthesis, ornithine => arginine (module M00844, complete in this genome)]
1) Carbamoyl phosphate + L-Ornithine <=> L-Citrulline. Carbamoyl phosphate + L-Ornithine <=> Orthophosphate + L-Citrulline (R01398, EC 2.1.3.3). Catalysed by ornithine carbamoyltransferase: argF (D5366_03255).
2) L-Citrulline + L-Aspartate <=> N-(L-Arginino)succinate. ATP + L-Citrulline + L-Aspartate <=> AMP + Diphosphate + N-(L-Arginino)succinate (R01954, EC 6.3.4.5). Catalysed by argininosuccinate synthase: D5366_00910.
3) N-(L-Arginino)succinate <=> L-Arginine + Fumarate. N-(L-Arginino)succinate <=> Fumarate + L-Arginine (R01086, EC 4.3.2.1). Catalysed by argininosuccinate lyase: argH (D5366_03015).

[GDP-Man biosynthesis, Fru-6P => GDP-Man (module M01000, complete in this genome)]
1) D-Fructose 6-phosphate <=> D-Mannose 6-phosphate. D-Mannose 6-phosphate <=> D-Fructose 6-phosphate (R00772, EC 5.3.1.8). Catalysed by mannose-1-phosphate guanylyltransferase / mannose-6-phosphate isomerase: D5366_04560.
2) D-Mannose 6-phosphate <=> D-Mannose 1-phosphate (R01818, EC 5.4.2.8). Catalysed by phosphomannomutase: D5366_04565.
3) D-Mannose 1-phosphate <=> GDP-mannose. GTP + D-Mannose 1-phosphate <=> Diphosphate + GDP-mannose (R00885, EC 2.7.7.13). Catalysed by mannose-1-phosphate guanylyltransferase / mannose-6-phosphate isomerase: D5366_04560.

[Cysteine biosynthesis, serine => cysteine (module M00021, complete in this genome)]
1) L-Serine <=> O-Acetyl-L-serine. L-Serine + Acetyl-CoA <=> O-Acetyl-L-serine + CoA (R00586, EC 2.3.1.30). Catalysed by serine O-acetyltransferase: cysE (D5366_06370).
2) O-Acetyl-L-serine + Hydrogen sulfide <=> L-Cysteine. O-Acetyl-L-serine + Hydrogen sulfide <=> L-Cysteine + Acetate (R00897, EC 2.5.1.47). Catalysed by cysteine synthase: D5366_02845, cysK (D5366_03680).

[Glutathione biosynthesis, glutamate => glutathione (module M00118, complete in this genome)]
1) L-Glutamate <=> gamma-L-Glutamyl-L-cysteine. ATP + L-Glutamate + L-Cysteine <=> ADP + Orthophosphate + gamma-L-Glutamyl-L-cysteine (R00894, EC 6.3.2.2). Catalysed by glutamate---cysteine ligase: D5366_02905.
2) gamma-L-Glutamyl-L-cysteine <=> Glutathione. ATP + gamma-L-Glutamyl-L-cysteine + Glycine <=> ADP + Orthophosphate + Glutathione (R00497, EC 6.3.2.3). Catalysed by glutathione synthase: D5366_07875.

[Proline degradation, proline => glutamate (module M00970, complete in this genome)]
1) L-Proline <=> (S)-1-Pyrroline-5-carboxylate. L-Proline + Quinone <=> (S)-1-Pyrroline-5-carboxylate + Hydroquinone (R01253, EC 1.5.5.2). Catalysed by RHH-type transcriptional regulator, proline utilization regulon repressor / proline dehydrogenase / delta 1-pyrroline-5-carboxylate dehydrogenase: D5366_03740, putA (D5366_09625).
2) (S)-1-Pyrroline-5-carboxylate <=> L-Glutamate 5-semialdehyde. L-Glutamate 5-semialdehyde <=> (S)-1-Pyrroline-5-carboxylate + H2O (R03314). Non-enzymatic.
3) L-Glutamate 5-semialdehyde <=> L-Glutamate. L-Glutamate 5-semialdehyde + NADP+ + H2O <=> L-Glutamate + NADPH + H+ (R13148, EC 1.2.1.88). Catalysed by RHH-type transcriptional regulator, proline utilization regulon repressor / proline dehydrogenase / delta 1-pyrroline-5-carboxylate dehydrogenase: D5366_03740, putA.

[UDP-GlcA/GalA biosynthesis, UDP-Glc => UDP-GlcA => UDP-GalA (module M00999, complete in this genome)]
1) UDP-glucose <=> UDP-glucuronate. UDP-glucose + H2O + 2 NAD+ <=> UDP-glucuronate + 2 NADH + 2 H+ (R00286, EC 1.1.1.22). Catalysed by UDPglucose 6-dehydrogenase: D5366_04205.
2) UDP-glucuronate <=> UDP-D-galacturonate (R01385, EC 5.1.3.6). Catalysed by UDP-glucuronate 4-epimerase: D5366_04640.

[Reductive pentose phosphate cycle (Calvin cycle) (module M00165, partly present)]
1) CO2 + D-Ribulose 1,5-bisphosphate <=> 3-Phospho-D-glycerate. Reaction R00024. No gene is listed for this step.
2) 3-Phospho-D-glycerate <=> 3-Phospho-D-glyceroyl phosphate. Reaction R01512 (D5366_09385), as in step 3 of module M00002.
3) 3-Phospho-D-glyceroyl phosphate <=> D-Glyceraldehyde 3-phosphate. Reaction R01061 (gap), as in step 2 of module M00002.
4) D-Glyceraldehyde 3-phosphate <=> Glycerone phosphate. Reaction R01015 (D5366_10720), as in step 1 of module M00002.
5) D-Glyceraldehyde 3-phosphate + Glycerone phosphate <=> D-Fructose 1,6-bisphosphate. D-Fructose 1,6-bisphosphate <=> Glycerone phosphate + D-Glyceraldehyde 3-phosphate (R01068, EC 4.1.2.13). Catalysed by fructose-bisphosphate aldolase, class I: D5366_09650.
6) D-Fructose 1,6-bisphosphate <=> D-Fructose 6-phosphate. D-Fructose 1,6-bisphosphate + H2O <=> D-Fructose 6-phosphate + Orthophosphate (R00762, EC 3.1.3.11). Catalysed by fructose-1,6-bisphosphatase II / sedoheptulose-1,7-bisphosphatase: glpX (D5366_04935).
7) D-Fructose 6-phosphate + D-Glyceraldehyde 3-phosphate <=> D-Erythrose 4-phosphate + D-Xylulose 5-phosphate. Reaction R01067 (tkt), as in step 8 of module M00004.
8) D-Erythrose 4-phosphate + Glycerone phosphate <=> Sedoheptulose 1,7-bisphosphate. Sedoheptulose 1,7-bisphosphate <=> Glycerone phosphate + D-Erythrose 4-phosphate (R01829, EC 4.1.2.13). Catalysed by fructose-bisphosphate aldolase, class I: D5366_09650.
9) From the product of step 7: D-Erythrose 4-phosphate + D-Fructose 6-phosphate <=> Sedoheptulose 7-phosphate + D-Glyceraldehyde 3-phosphate. Reaction R08575 (D5366_09040), as in step 7 of module M00004.
10) From the product of step 8: Sedoheptulose 1,7-bisphosphate <=> Sedoheptulose 7-phosphate. Sedoheptulose 1,7-bisphosphate + H2O <=> Sedoheptulose 7-phosphate + Orthophosphate (R01845, EC 3.1.3.11, 3.1.3.37). Catalysed by fructose-1,6-bisphosphatase II / sedoheptulose-1,7-bisphosphatase: glpX.
11) Sedoheptulose 7-phosphate + D-Glyceraldehyde 3-phosphate <=> D-Ribose 5-phosphate + D-Xylulose 5-phosphate. Reaction R01641 (tkt), as in step 6 of module M00004.
12) D-Ribose 5-phosphate <=> D-Ribulose 5-phosphate. Reaction R01056 (rpiA), as in step 5 of module M00004.
13) From the product of step 11: D-Xylulose 5-phosphate <=> D-Ribulose 5-phosphate. Reaction R01529 (rpe), as in step 4 of module M00004.
14) D-Ribulose 5-phosphate <=> D-Ribulose 1,5-bisphosphate. Reaction R01523. No gene is listed for this step.

[KDO2-lipid A biosynthesis, Raetz pathway, LpxL-LpxM type (module M00060, partly present)]
1) UDP-N-acetyl-alpha-D-glucosamine <=> UDP-3-O-(3-hydroxytetradecanoyl)-N-acetylglucosamine. (3R)-3-Hydroxytetradecanoyl-[acyl-carrier protein] + UDP-N-acetyl-alpha-D-glucosamine <=> Acyl-carrier protein + UDP-3-O-(3-hydroxytetradecanoyl)-N-acetylglucosamine (R04567, EC 2.3.1.129). Catalysed by UDP-N-acetylglucosamine acyltransferase: D5366_05935.
2) UDP-3-O-(3-hydroxytetradecanoyl)-N-acetylglucosamine <=> UDP-3-O-(3-hydroxytetradecanoyl)-D-glucosamine. UDP-3-O-(3-hydroxytetradecanoyl)-N-acetylglucosamine + H2O <=> UDP-3-O-(3-hydroxytetradecanoyl)-D-glucosamine + Acetate (R04587, EC 3.5.1.108). Catalysed by UDP-3-O-[3-hydroxymyristoyl] N-acetylglucosamine deacetylase: D5366_01360.
3) UDP-3-O-(3-hydroxytetradecanoyl)-D-glucosamine <=> UDP-2,3-bis(3-hydroxytetradecanoyl)glucosamine. UDP-3-O-(3-hydroxytetradecanoyl)-D-glucosamine + (3R)-3-Hydroxytetradecanoyl-[acyl-carrier protein] <=> UDP-2,3-bis(3-hydroxytetradecanoyl)glucosamine + Acyl-carrier protein (R04550, EC 2.3.1.191). Catalysed by UDP-3-O-[3-hydroxymyristoyl] glucosamine N-acyltransferase: lpxD (D5366_05925).
4) UDP-2,3-bis(3-hydroxytetradecanoyl)glucosamine <=> Lipid X. UDP-2,3-bis(3-hydroxytetradecanoyl)glucosamine + H2O <=> UMP + Lipid X (R04549, EC 3.6.1.54). Catalysed by UDP-2,3-diacylglucosamine hydrolase: D5366_05940.
5) UDP-2,3-bis(3-hydroxytetradecanoyl)glucosamine + Lipid X <=> Lipid A disaccharide. UDP-2,3-bis(3-hydroxytetradecanoyl)glucosamine + Lipid X <=> UDP + Lipid A disaccharide (R04606, EC 2.4.1.182). Catalysed by lipid-A-disaccharide synthase: D5366_00935.
6) Lipid A disaccharide <=> 2,3,2'3'-Tetrakis(3-hydroxytetradecanoyl)-D-glucosaminyl-1,6-beta-D-glucosamine 1,4'-bisphosphate. ATP + Lipid A disaccharide <=> ADP + 2,3,2'3'-Tetrakis(3-hydroxytetradecanoyl)-D-glucosaminyl-1,6-beta-D-glucosamine 1,4'-bisphosphate (R04657, EC 2.7.1.130). Catalysed by tetraacyldisaccharide 4'-kinase: lpxK (D5366_02865).
7) 2,3,2'3'-Tetrakis(3-hydroxytetradecanoyl)-D-glucosaminyl-1,6-beta-D-glucosamine 1,4'-bisphosphate <=> 3-Deoxy-D-manno-octulosonyl-lipid IV(A). 2,3,2'3'-Tetrakis(3-hydroxytetradecanoyl)-D-glucosaminyl-1,6-beta-D-glucosamine 1,4'-bisphosphate + CMP-3-deoxy-D-manno-octulosonate <=> 3-Deoxy-D-manno-octulosonyl-lipid IV(A) + CMP (R04658, EC 2.4.99.12). Catalysed by 3-deoxy-D-manno-octulosonic-acid transferase: D5366_02860.
8) 3-Deoxy-D-manno-octulosonyl-lipid IV(A) <=> KDO2-lipid IVA. 3-Deoxy-D-manno-octulosonyl-lipid IV(A) + CMP-3-deoxy-D-manno-octulosonate <=> KDO2-lipid IVA + CMP (R05074, EC 2.4.99.13). Catalysed by 3-deoxy-D-manno-octulosonic-acid transferase: D5366_02860.
9) KDO2-lipid IVA <=> Lauroyl-KDO2-lipid IV(A). Dodecanoyl-[acyl-carrier protein] + KDO2-lipid IVA <=> Lauroyl-KDO2-lipid IV(A) + Acyl-carrier protein (R05146, EC 2.3.1.241). Catalysed by Kdo2-lipid IVA lauroyltransferase/acyltransferase: D5366_02870.
10) Lauroyl-KDO2-lipid IV(A) <=> KDO2-lipid A. Reaction R05075. No gene is listed for this step.

[Lysine biosynthesis, succinyl-DAP pathway, aspartate => lysine (module M00016, partly present)]
1) L-Aspartate <=> 4-Phospho-L-aspartate. Reaction R00480 (D5366_00200), as in step 1 of module M00018.
2) 4-Phospho-L-aspartate <=> L-Aspartate 4-semialdehyde. Reaction R02291 (D5366_03980), as in step 2 of module M00018.
3) L-Aspartate 4-semialdehyde <=> (2S,4S)-4-Hydroxy-2,3,4,5-tetrahydrodipicolinate. L-Aspartate 4-semialdehyde + Pyruvate <=> (2S,4S)-4-Hydroxy-2,3,4,5-tetrahydrodipicolinate + H2O (R10147, EC 4.3.3.7). Catalysed by 4-hydroxy-tetrahydrodipicolinate synthase: D5366_00320, D5366_04170, D5366_11630.
4) (2S,4S)-4-Hydroxy-2,3,4,5-tetrahydrodipicolinate <=> 2,3,4,5-Tetrahydrodipicolinate. 2,3,4,5-Tetrahydrodipicolinate + NAD+ + H2O <=> (2S,4S)-4-Hydroxy-2,3,4,5-tetrahydrodipicolinate + NADH + H+ (R04198, EC 1.17.1.8). Catalysed by 4-hydroxy-tetrahydrodipicolinate reductase: D5366_04695. Alternatively: 2,3,4,5-Tetrahydrodipicolinate + NADP+ + H2O <=> (2S,4S)-4-Hydroxy-2,3,4,5-tetrahydrodipicolinate + NADPH + H+ (R04199, EC 1.17.1.8). Catalysed by 4-hydroxy-tetrahydrodipicolinate reductase: D5366_04695.
5) 2,3,4,5-Tetrahydrodipicolinate <=> N-Succinyl-2-L-amino-6-oxoheptanedioate. Succinyl-CoA + 2,3,4,5-Tetrahydrodipicolinate + H2O <=> CoA + N-Succinyl-2-L-amino-6-oxoheptanedioate (R04365, EC 2.3.1.117). Catalysed by 2,3,4,5-tetrahydropyridine-2,6-dicarboxylate N-succinyltransferase: dapD (D5366_05990).
6) N-Succinyl-2-L-amino-6-oxoheptanedioate <=> N-Succinyl-LL-2,6-diaminoheptanedioate. N-Succinyl-LL-2,6-diaminoheptanedioate + 2-Oxoglutarate <=> N-Succinyl-2-L-amino-6-oxoheptanedioate + L-Glutamate (R04475, EC 2.6.1.17). Catalysed by acetylornithine/N-succinyldiaminopimelate aminotransferase: D5366_03250; N-succinyldiaminopimelate aminotransferase: D5366_05130.
7) N-Succinyl-LL-2,6-diaminoheptanedioate <=> LL-2,6-Diaminoheptanedioate. N-Succinyl-LL-2,6-diaminoheptanedioate + H2O <=> Succinate + LL-2,6-Diaminoheptanedioate (R02734, EC 3.5.1.18). Catalysed by succinyl-diaminopimelate desuccinylase: D5366_05995.
8) LL-2,6-Diaminoheptanedioate <=> meso-2,6-Diaminoheptanedioate. Reaction R02735. No gene is listed for this step.
9) meso-2,6-Diaminoheptanedioate <=> L-Lysine. meso-2,6-Diaminoheptanedioate <=> L-Lysine + CO2 (R00451, EC 4.1.1.20). Catalysed by diaminopimelate decarboxylase: lysA (D5366_06800).

[Riboflavin biosynthesis, plants and bacteria, GTP => riboflavin/FMN/FAD (module M00125, partly present)]
1) GTP <=> 2,5-Diamino-6-(5-phospho-D-ribosylamino)pyrimidin-4(3H)-one. GTP + 4 H2O <=> Formate + 2,5-Diamino-6-(5-phospho-D-ribosylamino)pyrimidin-4(3H)-one + 2 Orthophosphate (R00425, EC 3.5.4.25). Catalysed by 3,4-dihydroxy 2-butanone 4-phosphate synthase / GTP cyclohydrolase II: ribB (D5366_06270).
2) 2,5-Diamino-6-(5-phospho-D-ribosylamino)pyrimidin-4(3H)-one <=> 5-Amino-6-(5'-phosphoribosylamino)uracil. 2,5-Diamino-6-(5-phospho-D-ribosylamino)pyrimidin-4(3H)-one + H2O <=> 5-Amino-6-(5'-phosphoribosylamino)uracil + Ammonia (R03459, EC 3.5.4.26). Catalysed by diaminohydroxyphosphoribosylaminopyrimidine deaminase / 5-amino-6-(5-phosphoribosylamino)uracil reductase: ribD (D5366_06280).
3) 5-Amino-6-(5'-phosphoribosylamino)uracil <=> 5-Amino-6-(5'-phospho-D-ribitylamino)uracil. 5-Amino-6-(5'-phospho-D-ribitylamino)uracil + NADP+ <=> 5-Amino-6-(5'-phosphoribosylamino)uracil + NADPH + H+ (R03458, EC 1.1.1.193). Catalysed by diaminohydroxyphosphoribosylaminopyrimidine deaminase / 5-amino-6-(5-phosphoribosylamino)uracil reductase: ribD.
4) 5-Amino-6-(5'-phospho-D-ribitylamino)uracil <=> 5-Amino-6-(1-D-ribitylamino)uracil. Reaction R07280. No gene is listed for this step.
5) New starting compound: D-Ribulose 5-phosphate <=> L-3,4-Dihydroxybutan-2-one 4-phosphate. D-Ribulose 5-phosphate <=> L-3,4-Dihydroxybutan-2-one 4-phosphate + Formate (R07281, EC 4.1.99.12). Catalysed by 3,4-dihydroxy 2-butanone 4-phosphate synthase / GTP cyclohydrolase II: ribB.
6) 5-Amino-6-(1-D-ribitylamino)uracil + L-3,4-Dihydroxybutan-2-one 4-phosphate <=> 6,7-Dimethyl-8-(D-ribityl)lumazine. 5-Amino-6-(1-D-ribitylamino)uracil + L-3,4-Dihydroxybutan-2-one 4-phosphate <=> 6,7-Dimethyl-8-(D-ribityl)lumazine + 2 H2O + Orthophosphate (R04457, EC 2.5.1.78). Catalysed by 6,7-dimethyl-8-ribityllumazine synthase: D5366_06265.
7) 6,7-Dimethyl-8-(D-ribityl)lumazine <=> Riboflavin. 2 6,7-Dimethyl-8-(D-ribityl)lumazine <=> Riboflavin + 5-Amino-6-(1-D-ribitylamino)uracil (R00066, EC 2.5.1.9). Catalysed by riboflavin synthase: D5366_06275.
8) Riboflavin <=> FMN. ATP + Riboflavin <=> ADP + FMN (R00549, EC 2.7.1.26). Catalysed by riboflavin kinase / FMN adenylyltransferase: D5366_03210.
9) FMN <=> FAD. ATP + FMN <=> Diphosphate + FAD (R00161, EC 2.7.7.2). Catalysed by riboflavin kinase / FMN adenylyltransferase: D5366_03210.

[Citrate cycle (TCA cycle, Krebs cycle) (module M00009, partly present)]
1) Acetyl-CoA + Oxaloacetate <=> Citrate. Reaction R00351 (D5366_02425), as in step 1 of module M00010.
2) Citrate <=> Isocitrate. Reaction R01325 (acnA), as in step 2 of module M00010. Then: Reaction R01900 (acnA), as in step 2 of module M00010. Alternatively: Reaction R01324 (acnA), as in step 2 of module M00010.
3) Isocitrate <=> 2-Oxoglutarate. Reaction R00709 (D5366_04760), as in step 3 of module M00010.
